Cardiolipin Biosynthesis CL(18:0/20:4(5Z,8Z,11Z,14Z)/22:1(13Z)/22:1(13Z)) (SMP0099318, PW100341)

Organism: Drosophila melanogaster
Category: Metabolic

Summary:
Cardiolipin (CL) is an important component of the inner mitochondrial membrane where it constitutes about 20% of the total lipid composition. It is essential for the optimal function of numerous enzymes that are involved in mitochondrial energy metabolism (Wikipedia). Cardiolipin biosynthesis occurs mainly in the mitochondria, but there also exists an alternative synthesis route for CDP-diacylglycerol that takes place in the endoplasmic reticulum. This second route may supplement this pathway. All membrane-localized enzymes are coloured dark green in the image. First, dihydroxyacetone phosphate (or glycerone phosphate) from glycolysis is used by the cytosolic enzyme glycerol-3-phosphate dehydrogenase [NAD(+)] to synthesize sn-glycerol 3-phosphate. Second, the mitochondrial outer membrane enzyme glycerol-3-phosphate acyltransferase esterifies an acyl-group to the sn-1 position of sn-glycerol 3-phosphate to form 1-acyl-sn-glycerol 3-phosphate (lysophosphatidic acid or LPA). Third, the enzyme 1-acyl-sn-glycerol-3-phosphate acyltransferase converts LPA into phosphatidic acid (PA or 1,2-diacyl-sn-glycerol 3-phosphate) by esterifying an acyl-group to the sn-2 position of the glycerol backbone. PA is then transferred to the inner mitochondrial membrane to continue cardiolipin synthesis. Fourth, magnesium-dependent phosphatidate cytidylyltransferase catalyzes the conversion of PA into CDP-diacylglycerol. Fifth, CDP-diacylglycerol--glycerol-3-phosphate 3-phosphatidyltransferase synthesizes phosphatidylglycerophosphate (PGP). Sixth, phosphatidylglycerophosphatase and protein-tyrosine phosphatase dephosphorylates PGP to form phosphatidylglycerol (PG). Last, cardiolipin synthase catalyzes the synthesis of cardiolipin by transferring a phosphatidyl group from a second CDP-diacylglycerol to PG. It requires a divalent metal cation cofactor.

Reactions:
1. NADH + Dihydroxyacetone phosphate + Hydrogen Ion => NAD + Glycerol 3-phosphate; catalyst: Glycerol-3-phosphate dehydrogenase [NAD(+)], cytoplasmic (Gpdh)
2. Stearoyl-CoA + Glycerol 3-phosphate => Coenzyme A + LPA(18:0/0:0); catalyst: BcDNA.GH07066 (mino)
3. LPA(18:0/0:0) + Arachidonyl-CoA => Coenzyme A + PA(18:0/20:4(5Z,8Z,11Z,14Z)); catalyst: 1-acyl-sn-glycerol-3-phosphate acyltransferase (Agpat1)
4. Transport: PA(18:0/20:4(5Z,8Z,11Z,14Z)) [Mitochondrial Outer Membrane] => PA(18:0/20:4(5Z,8Z,11Z,14Z)) [Mitochondrial Inner Membrane]
5. Cytidine triphosphate + PA(18:0/20:4(5Z,8Z,11Z,14Z)) => CDP-DG(18:0/20:4(5Z,8Z,11Z,14Z)) + Pyrophosphate; catalyst: Phosphatidate cytidylyltransferase (CdsA-RA); EC 2.7.7.41
6. CDP-DG(18:0/20:4(5Z,8Z,11Z,14Z)) + Glycerol 3-phosphate => PGP(18:0/20:4(5Z,8Z,11Z,14Z)) + Cytidine monophosphate; catalyst: CDP-diacylglycerol--glycerol-3-phosphate 3-phosphatidyltransferase (PL D); EC 2.7.8.5
7. PGP(18:0/20:4(5Z,8Z,11Z,14Z)) + Water => PG(18:0/20:4(5Z,8Z,11Z,14Z)) + Phosphate; catalyst: Phosphatidylglycerophosphatase and protein-tyrosine phosphatase 1 (PTPMT1)
8. CDP-DG(22:1(13Z)/22:1(13Z)) + PG(18:0/20:4(5Z,8Z,11Z,14Z)) => Cytidine monophosphate + CL(18:0/20:4(5Z,8Z,11Z,14Z)/22:1(13Z)/22:1(13Z)); catalyst: Probable cardiolipin synthase (CMP-forming) (CLS)

Linked pathways:
Glycolysis via Dihydroxyacetone phosphate

Proteins:
Phosphatidate cytidylyltransferase (CdsA-RA, B6IDT4); BcDNA.GH07066 (mino, Q9Y137); 1-acyl-sn-glycerol-3-phosphate acyltransferase (Agpat1, Q9VYJ4); Glycerol-3-phosphate dehydrogenase [NAD(+)], cytoplasmic (Gpdh, Q9VML0); CDP-diacylglycerol--glycerol-3-phosphate 3-phosphatidyltransferase (PL D, Q9VE36); Phosphatidylglycerophosphatase and protein-tyrosine phosphatase 1 (PTPMT1, Q9VCI6); Probable cardiolipin synthase (CMP-forming) (CLS, Q9VBN4)

Metabolites:
Arachidonyl-CoA; CDP-DG(18:0/20:4(5Z,8Z,11Z,14Z)); CDP-DG(22:1(13Z)/22:1(13Z)); CL(18:0/20:4(5Z,8Z,11Z,14Z)/22:1(13Z)/22:1(13Z)); Coenzyme A; Cytidine monophosphate; Cytidine triphosphate; Dihydroxyacetone phosphate; Glycerol 3-phosphate; Hydrogen Ion; LPA(18:0/0:0); NAD; NADH; PA(18:0/20:4(5Z,8Z,11Z,14Z)); PG(18:0/20:4(5Z,8Z,11Z,14Z)); PGP(18:0/20:4(5Z,8Z,11Z,14Z)); Phosphate; Pyrophosphate; Stearoyl-CoA; Water